Pentose phosphate pathway in Streptococcus agalactiae GB00092
Subsystem of AGORA2 Streptococcus agalactiae GB00092, a genome-scale metabolic model of Streptococcus agalactiae GB00092, version 2.01. It holds 19 reactions and 34 genes.

- 5-Dehydro-D-gluconate + H+ + NADPH <-> D-gluconate + NADP+ in the cytosol. 5-dehydro-D-gluconate reductase (EC 1.1.1.69), encoded by WP_000139169.1.
- ATP + 2-deoxy-D-ribose -> 2-deoxy-D-ribose 5-phosphate(2-) + ADP + H+ in the cytosol. Deoxyribokinase (EC 2.7.1.15), encoded by SAG0309_RS112115 or WP_000065863.1.
- 2-deoxy-D-ribose 5-phosphate(2-) <-> Acetaldehyde + Glyceraldehyde 3-phosphate in the cytosol. 2-Deoxy-D-ribose-5-phosphate acetaldehyde-lyase (EC 4.1.2.4), encoded by SAG0309_RS115415.
- 2-Dehydro-3-deoxy-D-gluconate 6-phosphate <-> Glyceraldehyde 3-phosphate + Pyruvate in the cytosol. 2-dehydro-3-deoxy-D-gluconate-6-phosphate (EC 4.1.2.14), encoded by 1154900.3.1200_1.peg or 1154900.3.607_1.peg.
- Glyceraldehyde 3-phosphate + Sedoheptulose 7-phosphate <-> D-Erythrose 4-phosphate + D-Fructose 6-phosphate in the cytosol. Transaldolase (EC 2.2.1.2), encoded by 1154900.3.652_41.peg.
- Sedoheptulose 1,7-bisphosphate <-> Dihydroxyacetone phosphate + D-Erythrose 4-phosphate in the cytosol. Sedoheptulose 1,7-bisphosphate D-glyceraldehyde-3-phosphate-lyase (EC 4.1.2.13), encoded by SAG0309_RS112155.
- D-Erythrose 4-phosphate + D-xylulose 5-phosphate(2-) <-> D-Fructose 6-phosphate + Glyceraldehyde 3-phosphate in the cytosol. Transketolase (EC 2.2.1.1), encoded by 1154900.3.411_42.peg or 1154900.3.713_44.peg or 1154900.3.714_43.peg.
- alpha-D-Ribose 5-phosphate + D-xylulose 5-phosphate(2-) <-> Glyceraldehyde 3-phosphate + Sedoheptulose 7-phosphate in the cytosol. Transketolase (EC 2.2.1.1), encoded by 1154900.3.411_42.peg or 1154900.3.713_44.peg or 1154900.3.714_43.peg.
- ATP + Sedoheptulose 7-phosphate -> ADP + H+ + Sedoheptulose 1,7-bisphosphate in the cytosol. ATPSedoheptulose 7-phosphate 1-phosphotransferase (EC 2.7.1.11), encoded by SAG0309_RS116600 or SAG0309_RS119055.
- 2-Deoxy-D-ribose 1-phosphate <-> 2-deoxy-D-ribose 5-phosphate(2-) in the cytosol. 2-Deoxy-D-Ribose 1-Phosphate 1, 5-Phosphomutase Ec:5.4.2.7, encoded by SAG0309_RS115410 or WP_000077187.1_B or SAG0309_RS113930 or WP_000298581.1 or WP_000298582.1 or WP_000077187.1_A or SAG0309_RS122070 or SAG0309_RS118100.
- Sedoheptulose + ATP <-> Sedoheptulose 1-phosphate + ADP + H+ in the cytosol. ATP:Sedoheptulose 1-Phosphotransferase (EC 2.7.1.3), encoded by SAG0309_RS116555.
- alpha-D-Ribose 1-phosphate <-> alpha-D-Ribose 5-phosphate in the cytosol. Phosphopentomutase (EC 5.4.2.-, 5.4.2.2, 5.4.2.7), encoded by SAG0309_RS113930 or WP_000298582.1 or WP_000298581.1 or SAG0309_RS118100 or SAG0309_RS122070 or WP_000077187.1_A or WP_000077187.1_B or SAG0309_RS115410.
- ATP + alpha-D-Ribose 5-phosphate <-> AMP + H+ + 5-Phospho-alpha-D-ribose 1-diphosphate in the cytosol. Phosphoribosylpyrophosphate Synthetase (EC 2.7.6.1), encoded by SAG0309_RS121900 or SAG0309_RS112735.
- alpha-D-Ribose 5-phosphate <-> D-ribulose 5-phosphate(2-) in the cytosol. Ribose-5-Phosphate Isomerase (EC 5.3.1.6), encoded by 1154900.3.9_39.peg.
- D-ribulose 5-phosphate(2-) <-> D-xylulose 5-phosphate(2-) in the cytosol. Ribulose 5-Phosphate 3-Epimerase (EC 5.1.3.1), encoded by (rpe or SAG0309_RS120535) or (SAG0309_RS121200 or WP_000139165.1).
- phosphate + D-xylulose 5-phosphate(2-) -> Acetyl phosphate + Glyceraldehyde 3-phosphate + H2O in the cytosol. D-Xylulose 5-phosphate D-glyceraldehyde-3-phosphate-lyase (EC 4.1.2.22), encoded by SAG0309_RS118920 or WP_001288399.1.
- ATP + D-ribose -> ADP + H+ + alpha-D-Ribose 5-phosphate in the cytosol. Ribokinase (EC 2.7.1.15), encoded by SAG0309_RS112115 or WP_000065863.1.
- ATP + D-ribulose -> ADP + H+ + D-ribulose 5-phosphate(2-) in the cytosol. D-Ribulokinase (EC 2.7.1.47), encoded by SAG0309_RS116955 or WP_000280417.1.
- ATP + D-xylulose -> ADP + H+ + D-xylulose 5-phosphate(2-) in the cytosol. Xylulokinase (EC 2.7.1.17), encoded by SAG0309_RS118940.

Genes: WP_000139169.1, SAG0309_RS112115, WP_000065863.1, SAG0309_RS115415, 1154900.3.1200_1.peg, 1154900.3.607_1.peg, SAG0309_RS112155, SAG0309_RS116555, SAG0309_RS116600, SAG0309_RS119055, SAG0309_RS113930, WP_000298582.1, WP_000298581.1, SAG0309_RS118100, SAG0309_RS122070, WP_000077187.1_A, WP_000077187.1_B, SAG0309_RS115410, SAG0309_RS121900, SAG0309_RS112735, SAG0309_RS116955, WP_000280417.1, rpe, SAG0309_RS120535, SAG0309_RS121200, WP_000139165.1, 1154900.3.9_39.peg, 1154900.3.652_41.peg, 1154900.3.411_42.peg, 1154900.3.713_44.peg, 1154900.3.714_43.peg, SAG0309_RS118920, WP_001288399.1, SAG0309_RS118940